One subsystem of Model Exported from COBRA Toolbox (emilpaulitz/PCM), a genome-scale metabolic model of an organism or community that the file does not name: 19 reactions and 11 genes.

1. S-adenosyl-L-methionine:L-histidine N-methyltransferase
   L-Histidine + S-Adenosylmethionine -> H+, proton + N(pi)-Methyl-L-histidine + Adenosylhomocysteine  (chloroplast)
   Genes: ATBay_0_1G58110
   Note: Imported from aragem model, gpr from Uniprot

2. 1-(5-phospho-D-ribosyl)-ATP:diphosphate phospho-alpha-D-ribosyl-transferase (reversible), EC 2.4.2.17
   Adenosine 5-triphosphate + 6 H+, proton + 5-Phosphoribosyl 1-pyrophosphate -> Diphosphate, Pyrophosphate + 1-(5-Phospho-D-ribosyl)-ATP  (chloroplast)
   Genes: ATBay_0_1G18710

3. 1-(5-phospho-D-ribosyl)-ATP:diphosphate phospho-alpha-D-ribosyl-transferase, EC 2.4.2.17
   Diphosphate, Pyrophosphate + 1-(5-Phospho-D-ribosyl)-ATP -> Adenosine 5-triphosphate + 6 H+, proton + 5-Phosphoribosyl 1-pyrophosphate  (chloroplast)
   Genes: ATBay_0_1G18710

4. 1-(5-phospho-D-ribosyl)-ATP:diphosphate phospho-alpha-D-ribosyl-transferase (reversible), EC 2.4.2.17
   Adenosine 5-triphosphate + 6 H+, proton + 5-Phosphoribosyl 1-pyrophosphate -> Diphosphate, Pyrophosphate + 1-(5-Phospho-D-ribosyl)-ATP  (chloroplast)
   Genes: ATBay_0_1G52570

5. 1-(5-phospho-D-ribosyl)-ATP:diphosphate phospho-alpha-D-ribosyl-transferase, EC 2.4.2.17
   Diphosphate, Pyrophosphate + 1-(5-Phospho-D-ribosyl)-ATP -> Adenosine 5-triphosphate + 6 H+, proton + 5-Phosphoribosyl 1-pyrophosphate  (chloroplast)
   Genes: ATBay_0_1G52570

6. 5-Amino-2-oxopentanoate:2-oxoglutarate aminotransferase, EC 2.6.1.9
   alpha-Ketoglutarate, 2-Oxoglutarate + H+, proton + L-Histidinol phosphate -> Glutamate + 3-(Imidazol-4-yl)-2-oxopropyl phosphate  (chloroplast)
   Genes: ATBay_0_1G64670

7. 5-Amino-2-oxopentanoate:2-oxoglutarate aminotransferase (reversible), EC 2.6.1.9
   Glutamate + 3-(Imidazol-4-yl)-2-oxopropyl phosphate -> alpha-Ketoglutarate, 2-Oxoglutarate + H+, proton + L-Histidinol phosphate  (chloroplast)
   Genes: ATBay_0_1G64670

8. 5-Amino-2-oxopentanoate:2-oxoglutarate aminotransferase, EC 2.6.1.9
   alpha-Ketoglutarate, 2-Oxoglutarate + H+, proton + L-Histidinol phosphate -> Glutamate + 3-(Imidazol-4-yl)-2-oxopropyl phosphate  (chloroplast)
   Genes: ATBay_0_4G27640

9. 5-Amino-2-oxopentanoate:2-oxoglutarate aminotransferase (reversible), EC 2.6.1.9
   Glutamate + 3-(Imidazol-4-yl)-2-oxopropyl phosphate -> alpha-Ketoglutarate, 2-Oxoglutarate + H+, proton + L-Histidinol phosphate  (chloroplast)
   Genes: ATBay_0_4G27640

10. L-histidinol-phosphate phosphohydrolase, EC 3.1.3.15
   H2O, water + L-Histidinol phosphate -> Orthophosphate + 2 H+, proton + L-histidinol  (chloroplast)

11. Phosphoribosyl-ATP pyrophosphohydrolase, EC 3.6.1.31
   H2O, water + 1-(5-Phospho-D-ribosyl)-ATP -> Diphosphate, Pyrophosphate + 3 H+, proton + Phosphoribosyl-AMP  (chloroplast)
   Genes: ATBay_0_1G38650

12. 1-(5-phospho-D-ribosyl)-AMP 1,6-hydrolase, EC 3.5.4.19
   H2O, water + Phosphoribosyl-AMP -> 5-(5-Phospho-D-ribosylaminoformimino)-1-(5-phosphoribosyl)-imidazole-4-carboxamide  (chloroplast)
   Genes: ATBay_0_1G38650

13. N-(5'-phospho-D-ribosylformimino)-5-amino-1- (5''-phospho-D-ribosyl)-4-imidazolecarboxamide ketol-isomerase;, EC 5.3.1.16
   5-(5-Phospho-D-ribosylaminoformimino)-1-(5-phosphoribosyl)-imidazole-4-carboxamide -> N-(5'-Phospho-D-1'-ribulosylformimino)-5-amino-1-(5''-phospho-D-ribosyl)-4-imidazolecarboxamide  (chloroplast)

14. 5-[(5-phospho-1-deoxy-D-ribulos-1-ylamino)methylideneamino]-1-(5-phospho-beta-D-ribosyl)imidazole-4-carboxamide D-erythro-1-(imidazol-4-yl)glycerol 3-phosphate-lyase (L-glutamine-hydrolysing; 5-amino-1-(5-phospho-beta-D-ribosyl)imidazole-4-carboxamide-forming), EC 4.3.2.10
   Glutamine + N-(5'-Phospho-D-1'-ribulosylformimino)-5-amino-1-(5''-phospho-D-ribosyl)-4-imidazolecarboxamide -> Glutamate + 3 H+, proton + D-erythro-1-(Imidazol-4-yl)glycerol 3-phosphate + 5-amino-1-(5-phospho-D-ribosyl)imidazole-4-carboxamide  (chloroplast)
   Genes: ATBay_0_4G33930

15. D-erythro-1-(Imidazol-4-yl)glycerol 3-phosphate hydro-lyase, EC 4.2.1.19
   D-erythro-1-(Imidazol-4-yl)glycerol 3-phosphate -> H2O, water + 3-(Imidazol-4-yl)-2-oxopropyl phosphate  (chloroplast)
   Genes: ATBay_0_3G31730

16. D-erythro-1-(Imidazol-4-yl)glycerol 3-phosphate hydro-lyase, EC 4.2.1.19
   D-erythro-1-(Imidazol-4-yl)glycerol 3-phosphate -> H2O, water + 3-(Imidazol-4-yl)-2-oxopropyl phosphate  (chloroplast)
   Genes: ATBay_0_4G22050

17. S-adenosyl-L-methionine:L-histidine N-methyltransferase
   L-Histidine + S-Adenosylmethionine -> H+, proton + N(pi)-Methyl-L-histidine + Adenosylhomocysteine  (chloroplast)
   Genes: ATBay_0_3G58710
   Note: Imported from aragem model, gpr from Uniprot

18. S-adenosyl-L-methionine:L-histidine N-methyltransferase
   L-Histidine + S-Adenosylmethionine -> H+, proton + N(pi)-Methyl-L-histidine + Adenosylhomocysteine  (chloroplast)
   Genes: ATBay_0_5G28410
   Note: Imported from aragem model, gpr from Uniprot

19. L-histidine carboxy-lyase (histamine-forming)
   L-Histidine -> Histamine + CO2, carbon dioxide  (chloroplast)
   Note: Evidence and GPR from Uniprot or BRENDA

Subsystem: Histidine metabolism